Reactions with no subsystem in Ligilactobacillus agilis (part 2 of 2)
Subsystem of Lactobacillus agilis strain UMNLA2 (Tjmoutinho/Lactobacillus), a genome-scale metabolic model of Ligilactobacillus agilis. It holds 272 reactions and 205 genes.

reaction | equation | compartment | EC | gene rule | PMID
rxn08971_c: NADH dehydrogenase (menaquinone-8 & 0 protons) | NADH + H+ + Menaquinone 8 -> NAD + Menaquinol 8 | cytosol | 1.6.5.3 | 1601_._15_._peg_._1195 or 1601_._15_._peg_._1818 or 1601_._15_._peg_._636 | -
rxn03015_c: thiomorpholine-3-carboxylate:NADP+ 5,6-oxidoreductase | NADP + Thiomorpholine 3-carboxylate <-> NADPH + H+ + 3,4-Dehydrothiomorpholine-3-carboxylate | cytosol | 1.5.1.25 | 1601_._15_._peg_._738 | -
rxn03014_c: thiomorpholine-3-carboxylate:NAD+ 5,6-oxidoreductase | NAD + Thiomorpholine 3-carboxylate <-> NADH + H+ + 3,4-Dehydrothiomorpholine-3-carboxylate | cytosol | 1.5.1.25 | 1601_._15_._peg_._738 | -
rxn08976_c: quinone reductase | NADH + H+ + 2-Demethylmenaquinone 8 -> NAD + 2-Demethylmenaquinol 8 | cytosol | 1.6.5.2, 1.6.5.3 | 1601_._15_._peg_._1195 or 1601_._15_._peg_._1818 or 1601_._15_._peg_._636 | -
rxn03185_c: rxn03185 | CMP-N-acetylneuraminate + GD1a <-> CMP + H+ + GT1b | cytosol | 2.4.99.8 | 1601_._15_._peg_._1372 | -
rxn02687_c: rxn02687 | NAD + (R)-Mandelate <-> NADH + H+ + Benzoylformate | cytosol | 1.1.1.379, 1.2.1.- | 1601_._15_._peg_._1360 | -
rxn02703_c: ATP:sedoheptulose 1-phosphotransferase | ATP + Volemulose <-> ADP + Sedoheptulose 1-phosphate | cytosol | 2.7.1.3 | 1601_._15_._peg_._953 | -
rxn08521_c: reduced-riboflavin:NAD+ oxidoreductase | NADH + 2 H+ + Riboflavin <-> NAD + Reduced riboflavin | cytosol | 1.5.1.30, 1.5.1.41 | 1601_._15_._peg_._1369 | -
rxn02113_c: 2-Acetolactate carboxy-lyase | H+ + ALCTT -> CO2 + ACTN | cytosol | 4.1.1.5 | 1601_._15_._peg_._255 | -
rxn10060_c: NAD kinase (dTTP) | NAD + TTP <-> NADP + H+ + dTDP | cytosol | 2.7.1.23 | 1601_._15_._peg_._1736 | -
rxn12638_c: methionyl aminopeptidase | H2O + gly-pro-L -> Glycine + L-Proline | cytosol | - | 1601_._15_._peg_._2130 or 1601_._15_._peg_._1365 | -
rxn08792_c: lactate oxidation | L-Lactate + Ubiquinone-8 -> Pyruvate + Ubiquinol-8 | cytosol | 1.1.2.3 | 1601_._15_._peg_._416 or 1601_._15_._peg_._487 | -
rxn02185_c: 2-Acetolactate pyruvate-lyase (carboxylating) | TPP + ALCTT <-> Pyruvate + 2-Hydroxyethyl-ThPP | cytosol | 2.2.1.6 | 1601_._15_._peg_._256 | -
rxn10256_c: isopentadecanoyl-Diacylglycerol kinase | ATP + 1,2-Diisopentadecanoyl-sn-glycerol <-> ADP + 1,2-diisopentadecanoyl-sn-glycerol 3-phosphate | cytosol | 2.7.1.107 | 1601_._15_._peg_._2029 | -
rxn10223_c: isopentadecanoyl-phosphatidate cytidylyltransferase | CTP + 1,2-diisopentadecanoyl-sn-glycerol 3-phosphate <-> PPi + H+ + CDP-1,2-diisopentadecanoylglycerol | cytosol | 2.7.7.41 | 1601_._15_._peg_._1500 | -
rxn10262_c: isopentadecanoyl-CDPdiacylglycerol:sn-glycerol-3-phosphate 3-phosphatidyltransferase | Glycerol-3-phosphate + CDP-1,2-diisopentadecanoylglycerol <-> CMP + Diisopentadecanoylphosphatidylglycerophosphate | cytosol | 2.7.8.5 | 1601_._15_._peg_._1858 | -
rxn03848_c: Biuret amidohydrolase | H2O + H+ + Biuret <-> CO2 + NH3 + Urea | cytosol | 3.5.1.84 | 1601_._15_._peg_._581 or 1601_._15_._peg_._85 | -
rxn08300_c: diacylglycerol kinase (n-C18:1) | ATP + 1,2-Diacyl-sn-glycerol dioctadec-11-enoyl <-> ADP + 1,2-dioctadec-11-enoyl-sn-glycerol 3-phosphate | cytosol | 2.7.1.107 | 1601_._15_._peg_._2029 | -
rxn08312_c: CDP-diacylglycerol synthetase (n-C18:1) | CTP + 1,2-dioctadec-11-enoyl-sn-glycerol 3-phosphate <-> PPi + H+ + CDP-1,2-dioctadec-11-enoylglycerol | cytosol | 2.7.7.41 | 1601_._15_._peg_._1500 | -
rxn09114_c: Phosphatidylglycerol synthase (n-C18:1) | Glycerol-3-phosphate + CDP-1,2-dioctadec-11-enoylglycerol <-> CMP + Phosphatidylglycerophosphate dioctadec-11-enoyl | cytosol | 2.7.8.5 | 1601_._15_._peg_._1858 | -
rxn08297_c: diacylglycerol kinase (n-C16:0) | ATP + 1,2-Diacyl-sn-glycerol dihexadecanoyl <-> ADP + 1,2-dihexadecanoyl-sn-glycerol 3-phosphate | cytosol | 2.7.1.107 | 1601_._15_._peg_._2029 | -
rxn08309_c: CDP-diacylglycerol synthetase (n-C16:0) | CTP + 1,2-dihexadecanoyl-sn-glycerol 3-phosphate <-> PPi + H+ + CDP-1,2-dihexadecanoylglycerol | cytosol | 2.7.7.41 | 1601_._15_._peg_._1500 | -
rxn09111_c: Phosphatidylglycerol synthase (n-C16:0) | Glycerol-3-phosphate + CDP-1,2-dihexadecanoylglycerol <-> CMP + Phosphatidylglycerophosphate dihexadecanoyl | cytosol | 2.7.8.5 | 1601_._15_._peg_._1858 | -
rxn10322_c: isopentadecanoyl-lipoteichoic acid synthesis (n=24), unlinked, D-alanine substituted | 24 ATP + 24 D-Alanine + Isopentadecanoyllipoteichoic acid (n=24), linked, unsubstituted -> 24 PPi + 24 AMP + 48 H+ + Isopentadecanoyllipoteichoic acid (n=24), linked, D-alanine substituted | cytosol | - | 1601_._15_._peg_._1867 | -
rxn05450_c: 14-methyl-trans-pentadec-2-enoyl-ACP:NAD+ oxidoreductase (A-specific) | NADH + H+ + 14-methyl-trans-pentadec-2-enoyl-ACP -> NAD + 14-methyl-pentadecanoyl-ACP | cytosol | 1.3.1.0 | 1601_._15_._peg_._1432 | -
rxn03406_c: Undecaprenyl-diphospho-N-acetylmuramoyl-(N-acetylglucosamine)- | ATP + NH3 + Undecaprenyl-diphospho-N-acetylmuramoyl-(N-acetylglucosamine)-L-alanyl-D-glutamyl-L-lysyl-D-alanyl-D-alanine -> ADP + Phosphate + H+ + Undecaprenyl-diphospho-N-acetylmuramoyl-(N-acetylglucosamine)-L-alanyl-D-glutaminyl-L-lysyl-D-alanyl-D-alanine | cytosol | 6.3.1.2 | 1601_._15_._peg_._1709 | -
rxn05448_c: 10-methyl-trans-undec-2-enoyl-ACP:NAD+ oxidoreductase (A-specific) | NADH + H+ + 10-methyl-trans-undec-2-enoyl-ACP -> NAD + 10-methyl-undecanoyl-ACP | cytosol | 1.3.1.0 | 1601_._15_._peg_._1432 | -
rxn05425_c: 10-methyl-undecanoyl-ACP:malonyl-[acyl-carrier-protein] C-acyltransferase (decarboxylating) | Malonyl-acyl-carrierprotein- + 10-methyl-undecanoyl-ACP -> CO2 + ACP + 12-methyl-3-oxo-tridecanoyl-ACP | cytosol | 2.3.1.0 | (1601_._15_._peg_._1097 or 1601_._15_._peg_._1442) and 1601_._15_._peg_._1438 | -
rxn05446_c: 6-methyl-trans-hept-2-enoyl-ACP:NAD+ oxidoreductase (A-specific) | NADH + H+ + 6-methyl-trans-hept-2-enoyl-ACP -> NAD + 6-methyl-heptanoyl-ACP | cytosol | 1.3.1.0 | 1601_._15_._peg_._1432 | -
rxn05417_c: 6-methyl-heptanoyl-ACP:malonyl-[acyl-carrier-protein] C-acyltransferase (decarboxylating) | Malonyl-acyl-carrierprotein- + 6-methyl-heptanoyl-ACP -> CO2 + ACP + 8-methyl-3-oxo-nonanoyl-ACP | cytosol | 2.3.1.0 | (1601_._15_._peg_._1097 or 1601_._15_._peg_._1442) and 1601_._15_._peg_._1438 | -
rxn09562_c: guanylate kinase (GMP:dATP) | H+ + dATP + GMP <-> GDP + dADP | cytosol | - | 1601_._15_._peg_._1707 | -
rxn03282_c: rxn03282 | NAD + 5beta-Cholestane-3alpha,7alpha,26-triol <-> NADH + H+ + 3alpha,7alpha-Dihydroxy-5beta-cholestan-26-al | cytosol | 1.1.1.1 | 1601_._15_._peg_._1253 or 1601_._15_._peg_._14 or 1601_._15_._peg_._531 | -
rxn01259_c: Isomaltose 6-alpha-D-glucanohydrolase | H2O + Brachiose -> 2 D-Glucose | cytosol | 3.2.1.10 | 1601_._15_._peg_._40 | -
rxn13784_c: RNA transcription | -> RNA transcription | cytosol | - | 1601_._15_._peg_._1506 and 1601_._15_._peg_._1571 and 1601_._15_._peg_._1604 and 1601_._15_._peg_._1605 and 1601_._15_._peg_._1690 and 1601_._15_._peg_._2193 and 1601_._15_._peg_._2194 and 1601_._15_._peg_._670 and 1601_._15_._peg_._998 | -
rxn02584_c: N-Methylhexanamide amidohydrolase | H2O + N-Methylhexanamide <-> Methanamine + Hexanoate | cytosol | 3.5.1.39 | 1601_._15_._peg_._1859 | -
rxn02379_c: alpha-D-Hexose 1-phosphate 1,6-phosphomutase | alpha-D-Hexose 1-phosphate <-> alpha-D-Hexose 6-phosphate | cytosol | 5.4.2.2 | 1601_._15_._peg_._42 | -
rxn01133_c: Acetyl-CoA:maltose O-acetyltransferase | Acetyl-CoA + Maltose -> CoA + Acetyl-maltose | cytosol | 2.3.1.79 | 1601_._15_._peg_._316 | -
rxn10321_c: isotetradecanoyl-lipoteichoic acid synthesis (n=24), unlinked, D-alanine substituted | 24 ATP + 24 D-Alanine + Isotetradecanoyllipoteichoic acid (n=24), linked, unsubstituted -> 24 PPi + 24 AMP + 48 H+ + Isotetradecanoyllipoteichoic acid (n=24), linked, D-alanine substituted | cytosol | - | 1601_._15_._peg_._1867 | -
rxn12643_c: aminopeptidase | H2O + Ala-Leu -> L-Alanine + L-Leucine | cytosol | 3.4.13.18 | 1601_._15_._peg_._2130 or 1601_._15_._peg_._1365 | -
rxn05872_c: Secondary_alcohol:NAD+ oxidoreductase | NAD + Secondary alcohol <-> NADH + H+ + Ketone | cytosol | 1.1.1.1 | 1601_._15_._peg_._1253 or 1601_._15_._peg_._14 or 1601_._15_._peg_._531 | -
rxn13782_c: Protein biosynthesis | -> Protein biosynthesis | cytosol | - | (1601_._15_._peg_._1721 or 1601_._15_._peg_._5) and 1601_._15_._peg_._10 and 1601_._15_._peg_._100 and 1601_._15_._peg_._1051 and 1601_._15_._peg_._1225 and 1601_._15_._peg_._1343 and 1601_._15_._peg_._1344 and 1601_._15_._peg_._1361 and 1601_._15_._peg_._1363 and 1601_._15_._peg_._1383 and 1601_._15_._peg_._1531 and 1601_._15_._peg_._1537 and 1601_._15_._peg_._1562 and 1601_._15_._peg_._1563 and 1601_._15_._peg_._1570 and 1601_._15_._peg_._1572 and 1601_._15_._peg_._1573 and 1601_._15_._peg_._1574 and 1601_._15_._peg_._1579 and 1601_._15_._peg_._1580 and 1601_._15_._peg_._1581 and 1601_._15_._peg_._1582 and 1601_._15_._peg_._1583 and 1601_._15_._peg_._1584 and 1601_._15_._peg_._1585 and 1601_._15_._peg_._1586 and 1601_._15_._peg_._1587 and 1601_._15_._peg_._1588 and 1601_._15_._peg_._1589 and 1601_._15_._peg_._1590 and 1601_._15_._peg_._1591 and 1601_._15_._peg_._1592 and 1601_._15_._peg_._1593 and 1601_._15_._peg_._1594 and 1601_._15_._peg_._1595 and 1601_._15_._peg_._1596 and 1601_._15_._peg_._1597 and 1601_._15_._peg_._1598 and 1601_._15_._peg_._1601 and 1601_._15_._peg_._1602 and 1601_._15_._peg_._1628 and 1601_._15_._peg_._1629 and 1601_._15_._peg_._1650 and 1601_._15_._peg_._1681 and 1601_._15_._peg_._1685 and 1601_._15_._peg_._1696 and 1601_._15_._peg_._1703 and 1601_._15_._peg_._1883 and 1601_._15_._peg_._1892 and 1601_._15_._peg_._2033 and 1601_._15_._peg_._2072 and 1601_._15_._peg_._2091 and 1601_._15_._peg_._2094 and 1601_._15_._peg_._2160 and 1601_._15_._peg_._2161 and 1601_._15_._peg_._2162 and 1601_._15_._peg_._2222 and 1601_._15_._peg_._2223 and 1601_._15_._peg_._252 and 1601_._15_._peg_._338 and 1601_._15_._peg_._340 and 1601_._15_._peg_._341 and 1601_._15_._peg_._351 and 1601_._15_._peg_._398 and 1601_._15_._peg_._403 and 1601_._15_._peg_._409 and 1601_._15_._peg_._572 and 1601_._15_._peg_._660 and 1601_._15_._peg_._662 and 1601_._15_._peg_._669 and 1601_._15_._peg_._831 and 1601_._15_._peg_._9 and 1601_._15_._peg_._959 and 1601_._15_._peg_._995 and 1601_._15_._peg_._996 | -
rxn08557_c: glycerol-3-phosphate dehydrogenase (menaquinone-8) | Glycerol-3-phosphate + Menaquinone 8 -> Glycerone-phosphate + Menaquinol 8 | cytosol | 1.1.99.5 | 1601_._15_._peg_._641 | -
rxn10258_c: isohexadecanoyl-Diacylglycerol kinase | ATP + 1,2-Diisohexadecanoyl-sn-glycerol <-> ADP + 1,2-diisohexadecanoyl-sn-glycerol 3-phosphate | cytosol | 2.7.1.107 | 1601_._15_._peg_._2029 | -
rxn10225_c: isohexadecanoyl-phosphatidate cytidylyltransferase | CTP + 1,2-diisohexadecanoyl-sn-glycerol 3-phosphate <-> PPi + H+ + CDP-1,2-diisohexadecanoylglycerol | cytosol | 2.7.7.41 | 1601_._15_._peg_._1500 | -
rxn10264_c: isohexadecanoyl-CDPdiacylglycerol:sn-glycerol-3-phosphate 3-phosphatidyltransferase | Glycerol-3-phosphate + CDP-1,2-diisohexadecanoylglycerol <-> CMP + Diisohexadecanoylphosphatidylglycerophosphate | cytosol | 2.7.8.5 | 1601_._15_._peg_._1858 | -
rxn10316_c: palmitoyl-lipoteichoic acid synthesis (n=24), unlinked, D-alanine substituted | 24 ATP + 24 D-Alanine + Palmitoyllipoteichoic acid (n=24), linked, unsubstituted -> 24 PPi + 24 AMP + 48 H+ + Palmitoyllipoteichoic acid (n=24), linked, D-alanine substituted | cytosol | - | 1601_._15_._peg_._1867 | -
rxn08299_c: diacylglycerol kinase (n-C18:0) | ATP + 1,2-Diacyl-sn-glycerol dioctadecanoyl <-> ADP + 1,2-dioctadecanoyl-sn-glycerol 3-phosphate | cytosol | 2.7.1.107 | 1601_._15_._peg_._2029 | -
rxn08311_c: CDP-diacylglycerol synthetase (n-C18:0) | CTP + 1,2-dioctadecanoyl-sn-glycerol 3-phosphate <-> PPi + H+ + CDP-1,2-dioctadecanoylglycerol | cytosol | 2.7.7.41 | 1601_._15_._peg_._1500 | -
rxn09113_c: Phosphatidylglycerol synthase (n-C18:0) | Glycerol-3-phosphate + CDP-1,2-dioctadecanoylglycerol <-> CMP + Phosphatidylglycerophosphate dioctadecanoyl | cytosol | 2.7.8.5 | 1601_._15_._peg_._1858 | -
rxn09106_c: phosphatidylglycerol phosphate phosphatase (n-C18:0) | H2O + Phosphatidylglycerophosphate dioctadecanoyl -> Phosphate + H+ + Phosphatidylglycerol dioctadecanoyl | cytosol | 3.1.3.27 | - | -
rxn10336_c: stearoyl-cardiolipin synthase | 2 Phosphatidylglycerol dioctadecanoyl -> Glycerol + Stearoylcardiolipin (B. subtilis) | cytosol | - | - | -
rxn09210_c: Phosphatidylserine syntase (n-C18:0) | L-Serine + CDP-1,2-dioctadecanoylglycerol -> CMP + 2 H+ + phosphatidylserine dioctadecanoyl | cytosol | 2.7.8.8 | - | -
rxn09202_c: Phosphatidylserine decarboxylase (n-C18:0) | 2 H+ + phosphatidylserine dioctadecanoyl -> CO2 + phosphatidylethanolamine dioctadecanoyl | cytosol | 4.1.1.65 | - | -
rxn10324_c: isohexadecanoyl-lipoteichoic acid synthesis (n=24), unlinked, D-alanine substituted | 24 ATP + 24 D-Alanine + Isohexadecanoyllipoteichoic acid (n=24), linked, unsubstituted -> 24 PPi + 24 AMP + 48 H+ + Isohexadecanoyllipoteichoic acid (n=24), linked, D-alanine substituted | cytosol | - | 1601_._15_._peg_._1867 | -
rxn09989_c: Maltodextrin glucosidase (dextrin) | 5 H2O + Dextrin -> 6 D-Glucose | cytosol | - | 1601_._15_._peg_._40 | -
rxn02737_c: UDPglucosamine 4-epimerase | UDP-glucosamine <-> UDP-galactosamine | cytosol | 5.1.3.16 | 1601_._15_._peg_._209 or 1601_._15_._peg_._512 | -
rxn08025_c: Arbutin 6-phosphate glucohydrolase | H2O + Arbutin-6P <-> D-glucose-6-phosphate + Quinol | cytosol | 3.2.1.86 | 1601_._15_._peg_._2 or 1601_._15_._peg_._3 or 1601_._15_._peg_._536 or 1601_._15_._peg_._786 | -
rxn09992_c: 6-phospho-beta-glucosidase | H2O + Salicin-6P -> D-glucose-6-phosphate + Saligenin | cytosol | - | 1601_._15_._peg_._2 or 1601_._15_._peg_._3 or 1601_._15_._peg_._536 or 1601_._15_._peg_._786 | -
rxn01754_c: ATP:erythritol 4-phosphotransferase | ATP + Phycite <-> ADP + D-Erythritol 4-phosphate | cytosol | 2.7.1.27 | 1601_._15_._peg_._640 or 1601_._15_._peg_._645 | -
rxn05460_c: 3-Oxooctodecanoyl-ACP:malonyl-[acyl-carrier-protein] C-acyltransferase (decarboxylating) | hexadecanoyl-acp + Malonyl-acyl-carrierprotein- -> CO2 + ACP + 3-Oxooctodecanoyl-ACP | cytosol | 2.3.1.0 | (1601_._15_._peg_._1097 or 1601_._15_._peg_._1442) and 1601_._15_._peg_._1438 | -
rxn04132_c: rxn04132 | H2O + 5-Hydroxyisourate -> CO2 + H+ + (R)-Allantoin | cytosol | - | - | -
rxn08793_c: L-Lactate dehydrogenase (menaquinone) | L-Lactate + Menaquinone 8 -> Pyruvate + Menaquinol 8 | cytosol | 1.1.2.3 | 1601_._15_._peg_._416 or 1601_._15_._peg_._487 | -
rxn02576_c: ATP:viomycin O-phosphotransferase | ATP + Viomycin <-> ADP + H+ + O-Phosphoviomycin | cytosol | 2.7.1.103 | 1601_._15_._peg_._2029 | -
rxn10257_c: anteisopentadecanoyl-Diacylglycerol kinase | ATP + 1,2-Dianteisopentadecanoyl-sn-glycerol <-> ADP + 1,2-dianteisopentadecanoyl-sn-glycerol 3-phosphate | cytosol | 2.7.1.107 | 1601_._15_._peg_._2029 | -
rxn10224_c: anteisopentadecanoyl-phosphatidate cytidylyltransferase | CTP + 1,2-dianteisopentadecanoyl-sn-glycerol 3-phosphate <-> PPi + H+ + CDP-1,2-dianteisopentadecanoylglycerol | cytosol | 2.7.7.41 | 1601_._15_._peg_._1500 | -
rxn10263_c: anteisopentadecanoyl-CDPdiacylglycerol:sn-glycerol-3-phosphate 3-phosphatidyltransferase | Glycerol-3-phosphate + CDP-1,2-dianteisopentadecanoylglycerol <-> CMP + Dianteisopentadecanoylphosphatidylglycerophosphate | cytosol | 2.7.8.5 | 1601_._15_._peg_._1858 | -
rxn10323_c: anteisopentadecanoyl-lipoteichoic acid synthesis (n=24), unlinked, D-alanine substituted | 24 ATP + 24 D-Alanine + Anteisopentadecanoyllipoteichoic acid (n=24), linked, unsubstituted -> 24 PPi + 24 AMP + 47 H+ + Anteisopentadecanoyllipoteichoic acid (n=24), linked, D-alanine substituted | cytosol | - | 1601_._15_._peg_._1867 | -
rxn06197_c: ATP:protein-L-histidine N(pi)-phosphotransferase | ATP + Protein histidine <-> ADP + H+ + Protein N-pros-phosphohistidine | cytosol | 2.7.13.1 | 1601_._15_._peg_._1948 or 1601_._15_._peg_._2075 or 1601_._15_._peg_._806 | -
rxn06750_c: rxn06750 | CMP-N-acetylneuraminate + GM2 <-> CMP + H+ + GD2 | cytosol | 2.4.99.8 | 1601_._15_._peg_._1372 | -
rxn05445_c: 4-methyl-trans-pent-2-enoyl-ACP:NAD+ oxidoreductase (A-specific) | NADH + H+ + 4-methyl-trans-pent-2-enoyl-ACP -> NAD + 4-methyl-pentanoyl-ACP | cytosol | 1.3.1.0 | 1601_._15_._peg_._1432 | -
rxn05413_c: 4-methyl-pentanoyl-ACP:malonyl-[acyl-carrier-protein] C-acyltransferase (decarboxylating) | Malonyl-acyl-carrierprotein- + 4-methyl-pentanoyl-ACP -> CO2 + ACP + 6-methyl-3-oxo-heptanoyl-ACP | cytosol | 2.3.1.0 | (1601_._15_._peg_._1097 or 1601_._15_._peg_._1442) and 1601_._15_._peg_._1438 | -
rxn05449_c: 12-methyl-trans-tridec-2-enoyl-ACP:NAD+ oxidoreductase (A-specific) | NADH + H+ + 12-methyl-trans-tridec-2-enoyl-ACP -> NAD + 12-methyl-tridecanoyl-ACP | cytosol | 1.3.1.0 | 1601_._15_._peg_._1432 | -
rxn05429_c: 12-methyl-tridecanoyl-ACP:malonyl-[acyl-carrier-protein] C-acyltransferase (decarboxylating) | Malonyl-acyl-carrierprotein- + 12-methyl-tridecanoyl-ACP -> CO2 + ACP + 14-methyl-3-oxo-pentadecanoyl-ACP | cytosol | 2.3.1.0 | (1601_._15_._peg_._1097 or 1601_._15_._peg_._1442) and 1601_._15_._peg_._1438 | -
rxn06870_c: [Protein]-L-serine epimerase | Protein serine <-> [Protein]-D-serine | cytosol | 5.1.1.16 | 1601_._15_._peg_._447 | -
rxn00773_c: ADP:D-ribose-5-phosphate adenylyltransferase | ADP + ribose-5-phosphate <-> Phosphate + ADPribose | cytosol | 2.7.7.35 | 1601_._15_._peg_._1320 or 1601_._15_._peg_._969 | -
rxn06728_c: CMP-N-acetylneuraminate:alpha-N-acetylneuraminyl-2,3-beta-D-galactoside alpha-2,8-N-acetylneuraminyltransferase | CMP-N-acetylneuraminate + alpha-N-Acetylneuraminyl-2,3-beta-D-galactosyl-R <-> CMP + H+ + alpha-N-Acetylneuraminyl-2,8-alpha-N-acetylneuraminyl-2,3-beta-D- galactosyl-R | cytosol | 2.4.99.8 | 1601_._15_._peg_._1372 | -
rxn02391_c: Lysolecithin 2,3-acylmutase | 3-Lysolecithin <-> 2-Lysolecithin | cytosol | 5.4.1.1 | 1601_._15_._peg_._1154 or 1601_._15_._peg_._210 or 1601_._15_._peg_._691 | -
rxn01241_c: Dihydrolipoamide:NAD+ oxidoreductase | NAD + Dihydrolipoamide <-> NADH + H+ + Lipoamide | cytosol | 1.8.1.4 | 1601_._15_._peg_._1790 | -
rxn08294_c: diacylglycerol kinase (n-C12:0) | ATP + 1,2-Diacyl-sn-glycerol didodecanoyl <-> ADP + 1,2-didodecanoyl-sn-glycerol 3-phosphate | cytosol | 2.7.1.107 | 1601_._15_._peg_._2029 | -
rxn08306_c: CDP-diacylglycerol synthetase (n-C12:0) | CTP + 1,2-didodecanoyl-sn-glycerol 3-phosphate <-> PPi + H+ + CDP-1,2-didodecanoylglycerol | cytosol | 2.7.7.41 | 1601_._15_._peg_._1500 | -
rxn09108_c: Phosphatidylglycerol synthase (n-C12:0) | Glycerol-3-phosphate + CDP-1,2-didodecanoylglycerol <-> CMP + Phosphatidylglycerophosphate didodecanoyl | cytosol | 2.7.8.5 | 1601_._15_._peg_._1858 | -
rxn00608_c: 6-phospho-beta-D-glucosyl-(1->4)-D-glucose 6-phosphoglucohydrolase | H2O + cellobiose 6-phoshate -> D-Glucose + D-glucose-6-phosphate | cytosol | 3.2.1.86 | (1601_._15_._peg_._2 or 1601_._15_._peg_._3 or 1601_._15_._peg_._536 or 1601_._15_._peg_._786) or (1601_._15_._peg_._2 or 1601_._15_._peg_._3 or 1601_._15_._peg_._536 or 1601_._15_._peg_._786) | -
rxn05447_c: 8-methyl-trans-non-2-enoyl-ACP:NAD+ oxidoreductase (A-specific) | NADH + H+ + 8-methyl-trans-non-2-enoyl-ACP -> NAD + 8-methyl-nonanoyl-ACP | cytosol | 1.3.1.0 | 1601_._15_._peg_._1432 | -
rxn05421_c: 8-methyl-nonanoyl-ACP:malonyl-[acyl-carrier-protein] C-acyltransferase (decarboxylating) | Malonyl-acyl-carrierprotein- + 8-methyl-nonanoyl-ACP -> CO2 + ACP + 10-methyl-3-oxo-undecanoyl-ACP | cytosol | 2.3.1.0 | (1601_._15_._peg_._1097 or 1601_._15_._peg_._1442) and 1601_._15_._peg_._1438 | -
rxn03409_c: Undecaprenyl-diphospho-N-acetylmuramoyl-(N-acetylglucosamine)- | ATP + NH3 + Undecaprenyl-diphospho-N-acetylmuramoyl--N-acetylglucosamine-L-ala-D-glu-meso-2-6-diaminopimeloyl-D-ala-D-ala -> ADP + Phosphate + H+ + Undecaprenyl-diphospho-N-acetylmuramoyl-(N-acetylglucosamine)-L-alanyl-D-glutaminyl-meso-2,6-diaminopimeloyl-D-alanyl-D-alanine | cytosol | 6.3.1.2 | 1601_._15_._peg_._1709 | -
rxn10192_c: CDP-glycerol:poly(glycerophosphate) glycerophosphotransferase | 45 CDPglycerol + N-Acetyl-beta-D-mannosaminyl-1,4-N-acetyl-D- glucosaminyldiphosphoundecaprenol <-> 45 CMP + 45 H+ + Prenol-45n teichoic acid | cytosol | 2.7.8.12 | 1601_._15_._peg_._1632 | -
rxn10191_c: D-alanine-poly(phosphoribitol) ligase | 45 ATP + 45 D-Alanine + Prenol-45n teichoic acid -> 45 PPi + 45 AMP + 90 H+ + Prenol-45n teichoic acid-alanine substituted | cytosol | 6.1.1.13 | 1601_._15_._peg_._1864 and 1601_._15_._peg_._1865 and 1601_._15_._peg_._1867 | -
rxn10193_c: Poly(glycerol-phosphate) alpha-glucosyltransferase | 45 UDP-glucose + Prenol-45n teichoic acid -> 45 UDP + Prenol-45n teichoic acid-glucose substituted | cytosol | 2.4.1.52 | - | -
rxn10052_c: adenylate kinase (Inorganic triphosphate) | AMP + Triphosphate <-> ADP + PPi | cytosol | - | 1601_._15_._peg_._1576 | -
rxn04133_c: rxn04133 | H2O + 5-Hydroxyisourate -> CO2 + H+ + Allantoin | cytosol | - | - | -
rxn09296_c: hydrogen peroxide reductase (thioredoxin) | H2O2 + trdrd -> 2 H2O + trdox | cytosol | 1.11.1.- | Thioredoxin or Thioredoxin | -
rxn05464_c: trans-Octodec-2-enoyl-ACP:NAD+ oxidoreductase (A-specific) | NADH + H+ + trans-Octodec-2-enoyl-ACP -> NAD + Octodecanoyl-ACP | cytosol | 1.3.1.0 | 1601_._15_._peg_._1432 | -
rxn10255_c: isotetradecanoyl-Diacylglycerol kinase | ATP + 1,2-Diisotetradecanoyl-sn-glycerol <-> ADP + 1,2-diisotetradecanoyl-sn-glycerol 3-phosphate | cytosol | 2.7.1.107 | 1601_._15_._peg_._2029 | -
rxn10222_c: isotetradecanoyl-phosphatidate cytidylyltransferase | CTP + 1,2-diisotetradecanoyl-sn-glycerol 3-phosphate <-> PPi + H+ + CDP-1,2-diisotetradecanoylglycerol | cytosol | 2.7.7.41 | 1601_._15_._peg_._1500 | -
rxn10261_c: isotetradecanoyl-CDPdiacylglycerol:sn-glycerol-3-phosphate 3-phosphatidyltransferase | Glycerol-3-phosphate + CDP-1,2-diisotetradecanoylglycerol <-> CMP + Diisotetradecanoylphosphatidylglycerophosphate | cytosol | 2.7.8.5 | 1601_._15_._peg_._1858 | -
rxn06759_c: rxn06759 | CMP-N-acetylneuraminate + GM1 <-> CMP + H+ + GD1b | cytosol | 2.4.99.8 | 1601_._15_._peg_._1372 | -
rxn08295_c: diacylglycerol kinase (n-C14:0) | ATP + 1,2-Diacyl-sn-glycerol ditetradecanoyl <-> ADP + 1,2-ditetradecanoyl-sn-glycerol 3-phosphate | cytosol | 2.7.1.107 | 1601_._15_._peg_._2029 | -
rxn08307_c: CDP-diacylglycerol synthetase (n-C14:0) | CTP + 1,2-ditetradecanoyl-sn-glycerol 3-phosphate <-> PPi + H+ + CDP-1,2-ditetradecanoylglycerol | cytosol | 2.7.7.41 | 1601_._15_._peg_._1500 | -
rxn09109_c: Phosphatidylglycerol synthase (n-C14:0) | Glycerol-3-phosphate + CDP-1,2-ditetradecanoylglycerol <-> CMP + Phosphatidylglycerophosphate ditetradecanoyl | cytosol | 2.7.8.5 | 1601_._15_._peg_._1858 | -
rxn00905_c: 2-dehydropantoate formaldehyde-lyase (3-methyl-2-oxobutanoate-forming) | 2-Dehydropantoate <-> Formaldehyde + 3-Methyl-2-oxobutanoate | cytosol | 2.1.2.11, 4.1.2.12 | 1601_._15_._peg_._826 | -
rxn03618_c: formaldehyde:NAD+ oxidoreductase (mycothiol-formylating) | NAD + Formaldehyde + Mycothiol <-> NADH + H+ + S-Formylmycothiol | cytosol | 1.2.1.-, 1.2.1.66 | 1601_._15_._peg_._1360 | -
rxn08298_c: diacylglycerol kinase (n-C16:1) | ATP + 1,2-Diacyl-sn-glycerol dihexadec-9-enoyl <-> ADP + 1,2-dihexadec-9-enoyl-sn-glycerol 3-phosphate | cytosol | 2.7.1.107 | 1601_._15_._peg_._2029 | -
rxn08310_c: CDP-diacylglycerol synthetase (n-C16:1) | CTP + 1,2-dihexadec-9-enoyl-sn-glycerol 3-phosphate <-> PPi + H+ + CDP-1,2-dihexadec-9-enoylglycerol | cytosol | 2.7.7.41 | 1601_._15_._peg_._1500 | -
rxn09112_c: Phosphatidylglycerol synthase (n-C16:1) | Glycerol-3-phosphate + CDP-1,2-dihexadec-9-enoylglycerol <-> CMP + Phosphatidylglycerophosphate dihexadec-9-enoyl | cytosol | 2.7.8.5 | 1601_._15_._peg_._1858 | -
rxn10197_c: TECA4S | H2O + 30 UDP-glucose + 30 UDP-N-acetyl-D-galactosamine -> 30 UDP + 30 H+ + 30 UMP + tcam | cytosol | - | - | -
rxn12225_c: 2-octaprenylphenol hydroxylase | O2 + 2 2-Octaprenylphenol -> 2 2-Octaprenyl-6-hydroxyphenol | cytosol | - | - | -
rxn10282_c: stearoyl-UDP-glucosyltransferase (monoglucosyl) | UDP-glucose + 1,2-Diacyl-sn-glycerol dioctadecanoyl -> UDP + Monoglucosyl-1,2 distearoylglycerol | cytosol | - | - | -
rxn10273_c: stearoyl-UDP-glucosyltransferase (diglucosyl) | UDP-glucose + Monoglucosyl-1,2 distearoylglycerol -> UDP + Diglucosyl-1,2 distearoylglycerol | cytosol | - | - | -
rxn10291_c: stearoyl-lipoteichoic acid synthesis (n=24), linked, unsubstituted | 24 CDPglycerol + Diglucosyl-1,2 distearoylglycerol -> 24 CMP + 24 H+ + Stearoyllipoteichoic acid (n=24), linked, unsubstituted | cytosol | 2.7.8.12 | - | -
rxn10318_c: stearoyl-lipoteichoic acid synthesis (n=24), unlinked, D-alanine substituted | 24 ATP + 24 D-Alanine + Stearoyllipoteichoic acid (n=24), linked, unsubstituted -> 24 PPi + 24 AMP + 48 H+ + Stearoyllipoteichoic acid (n=24), linked, D-alanine substituted | cytosol | - | 1601_._15_._peg_._1867 | -
rxn10309_c: stearoyl-lipoteichoic acid synthesis (n=24), linked, N-acetylglucosamine substituted | 24 UDP-N-acetylglucosamine + Stearoyllipoteichoic acid (n=24), linked, unsubstituted -> 24 UDP + Stearoyllipoteichoic acid (n=24), linked, N-acetyl-D-glucosamine | cytosol | 2.7.8.- | - | -
rxn10300_c: stearoyl-lipoteichoic acid synthesis (n=24), linked, glucose substituted | 24 UDP-glucose + Stearoyllipoteichoic acid (n=24), linked, unsubstituted -> 24 UDP + Stearoyllipoteichoic acid (n=24), linked, glucose substituted | cytosol | 2.4.1.52 | - | -
rxn03891_c: trans-hexaprenyltranstransferase | Isopentenyldiphosphate + all-trans-Hexaprenyl diphosphate -> PPi + H+ + all-trans-Heptaprenyl diphosphate | cytosol | 2.5.1.-, 2.5.1.30 | - | -
rxn12008_c: rxn12008 | Isopentenyldiphosphate + all-trans-Heptaprenyl diphosphate -> PPi + H+ + Farnesylfarnesylgeraniol | cytosol | 2.5.1.- | - | -
rxn12224_c: 2-octaprenyl-6-methoxyphenol hydroxylase | O2 + 2-Octaprenyl-6-methoxyphenol -> H2O + 2-Octaprenyl-6-methoxy-1,4-benzoquinone | cytosol | - | - | -
rxn10284_c: anteisoheptadecanoyl-UDP-glucosyltransferase (monoglucosyl) | UDP-glucose + 1,2-Dianteisoheptadecanoyl-sn-glycerol -> UDP + Monoglucosyl-1,2 dianteisoheptadecanoylglycerol | cytosol | - | - | -
rxn10275_c: anteisoheptadecanoyl-UDP-glucosyltransferase (diglucosyl) | UDP-glucose + Monoglucosyl-1,2 dianteisoheptadecanoylglycerol -> UDP + Diglucosyl-1,2 dianteisoheptadecanoylglycerol | cytosol | - | - | -
rxn10293_c: anteisoheptadecanoyl-lipoteichoic acid synthesis (n=24), linked, unsubstituted | 24 CDPglycerol + Diglucosyl-1,2 dianteisoheptadecanoylglycerol -> 24 CMP + 24 H+ + Anteisoheptadecanoyllipoteichoic acid (n=24), linked, unsubstituted | cytosol | 2.7.8.12 | - | -
rxn10320_c: anteisoheptadecanoyl-lipoteichoic acid synthesis (n=24), unlinked, D-alanine substituted | 24 ATP + 24 D-Alanine + Anteisoheptadecanoyllipoteichoic acid (n=24), linked, unsubstituted -> 24 PPi + 24 AMP + 48 H+ + Anteisoheptadecanoyllipoteichoic acid (n=24), linked, D-alanine substituted | cytosol | - | 1601_._15_._peg_._1867 | -
rxn10302_c: anteisoheptadecanoyl-lipoteichoic acid synthesis (n=24), linked, glucose substituted | 24 UDP-glucose + Anteisoheptadecanoyllipoteichoic acid (n=24), linked, unsubstituted -> 24 UDP + Anteisoheptadecanoyllipoteichoic acid (n=24), linked, glucose substituted | cytosol | 2.4.1.52 | - | -
rxn10311_c: anteisoheptadecanoyl-lipoteichoic acid synthesis (n=24), linked, N-acetylglucosamine substituted | 24 UDP-N-acetylglucosamine + Anteisoheptadecanoyllipoteichoic acid (n=24), linked, unsubstituted -> 24 UDP + Anteisoheptadecanoyllipoteichoic acid (n=24), linked, N-acetyl-D-glucosamine | cytosol | 2.7.8.- | - | -
rxn08822_c: Lysophospholipase L2 (2-acylglycerophosphotidate, n-C18:0) | 2 H+ + Glycerol-3-phosphate + ocdca -> H2O + 2-octadecanoyl-sn-glycerol 3-phosphate | cytosol | 3.1.1.5 | - | -
rxn09128_c: Phospholipase A1 (phosphatidate, n-C18:0) (periplasm) | H+ + ocdca + 2-octadecanoyl-sn-glycerol 3-phosphate -> H2O + 1,2-dioctadecanoyl-sn-glycerol 3-phosphate | cytosol | 3.1.1.32 | - | -
rxn13661_c: S-adenosylmethione:2-demthylmenaquinone methyltransferase (menaquinone 7) | S-Adenosyl-homocysteine + H+ + Menaquinone 7 -> S-Adenosyl-L-methionine + 2dmmq7 | cytosol | - | - | -
rxn05267_c: 1,4-dihydroxy-2-naphthoate octaprenyltransferase | NADH + CO2 + PPi + H+ + 2dmmq7 -> NAD + 1-4-Dihydroxy-2-naphthoate + all-trans-Heptaprenyl diphosphate | cytosol | - | - | -
rxn10283_c: isoheptadecanoyl-UDP-glucosyltransferase (monoglucosyl) | UDP-glucose + 1,2-Diisoheptadecanoyl-sn-glycerol -> UDP + Monoglucosyl-1,2 diisoheptadecanoylglycerol | cytosol | - | - | -
rxn10274_c: isoheptadecanoyl-UDP-glucosyltransferase (diglucosyl) | UDP-glucose + Monoglucosyl-1,2 diisoheptadecanoylglycerol -> UDP + Diglucosyl-1,2 diisoheptadecanoylglycerol | cytosol | - | - | -
rxn10292_c: isoheptadecanoyl-lipoteichoic acid synthesis (n=24), linked, unsubstituted | 24 CDPglycerol + Diglucosyl-1,2 diisoheptadecanoylglycerol -> 24 CMP + 24 H+ + Isoheptadecanoyllipoteichoic acid (n=24), linked, unsubstituted | cytosol | 2.7.8.12 | - | -
rxn10319_c: isoheptadecanoyl-lipoteichoic acid synthesis (n=24), unlinked, D-alanine substituted | 24 ATP + 24 D-Alanine + Isoheptadecanoyllipoteichoic acid (n=24), linked, unsubstituted -> 24 PPi + 24 AMP + 48 H+ + Isoheptadecanoyllipoteichoic acid (n=24), linked, D-alanine substituted | cytosol | - | 1601_._15_._peg_._1867 | -
rxn10310_c: isoheptadecanoyl-lipoteichoic acid synthesis (n=24), linked, N-acetylglucosamine substituted | 24 UDP-N-acetylglucosamine + Isoheptadecanoyllipoteichoic acid (n=24), linked, unsubstituted -> 24 UDP + Isoheptadecanoyllipoteichoic acid (n=24), linked, N-acetyl-D-glucosamine | cytosol | 2.7.8.- | - | -
rxn10301_c: isoheptadecanoyl-lipoteichoic acid synthesis (n=24), linked, glucose substituted | 24 UDP-glucose + Isoheptadecanoyllipoteichoic acid (n=24), linked, unsubstituted -> 24 UDP + Isoheptadecanoyllipoteichoic acid (n=24), linked, glucose substituted | cytosol | 2.4.1.52 | - | -
rxn06672_c: biotin-carboxyl-carrier-protein:carbon-dioxide ligase (ADP-forming) | ATP + H2CO3 + Holo-[carboxylase] <-> ADP + Phosphate + H+ + Carboxybiotin-carboxyl-carrier protein | cytosol | 6.3.4.14 | 1601_._15_._peg_._1039 and 1601_._15_._peg_._1435 and 1601_._15_._peg_._1437 | -
rxn06673_c: Acetyl-CoA:carbon-dioxide ligase (ADP-forming) | Acetyl-CoA + Carboxybiotin-carboxyl-carrier protein -> Malonyl-CoA + Holo-[carboxylase] | cytosol | 6.4.1.2 | 1601_._15_._peg_._1433 and 1601_._15_._peg_._1434 | -
rxn08615_c: glycogen synthase (ADPGlc) | ADPglucose + glycogen(n-1) <-> ADP + Glycogen | cytosol | 2.4.1.21 | 1601_._15_._peg_._685 | -
rxn05740_c: 1,4-alpha-glucan-branching enzyme | Phosphate + Glycogen <-> Glucose-1-phosphate + glycogen(n-1) | cytosol | - | 1601_._15_._peg_._684 | -